iCN718 strain model 470.775: Aminosugars metabolism
Organism: Acinetobacter baumannii strain 470.775
11 reactions and 9 genes.

reaction | equation | compartment | EC | gene rule | PMID
Glutamine-fructose-6-phosphate transaminase | D-Fructose 6-phosphate + L-Glutamine => D-Glucosamine 6-phosphate + L-Glutamate | cytosol | 2.6.1.16 | ABAYE0089 | -
Phosphoglucosamine mutase | D-Glucosamine 1-phosphate <=> D-Glucosamine 6-phosphate | cytosol | 5.4.2.10 | ABAYE0167 | -
Glucosamine-1-phosphate N-acetyltransferase | Acetyl-CoA + D-Glucosamine 1-phosphate => N-Acetyl-D-glucosamine 1-phosphate + CoA + H+ | cytosol | 2.3.1.157, 2.3.1.4 | ABAYE0090 | -
UDP-N-acetylglucosamine diphosphorylase | N-Acetyl-D-glucosamine 1-phosphate + H+ + UTP C9H11N2O15P3 <=> Diphosphate + UDP-N-acetyl-D-glucosamine | cytosol | 2.7.7.23 | ABAYE0090 | -
UDP-N-acetyl-D-glucosamine 2-epimerase (Hydrolysis) | H2O + UDP-N-acetyl-D-glucosamine <=> N-Acetyl-D-mannosamine + H+ + UDP C9H11N2O12P2 | cytosol | 3.2.1.183, 5.1.3.14, 5.1.3.7 | ABAYE0969 | -
UDP-N-acetylglucosamine 2-epimerase | UDP-N-acetyl-D-glucosamine <=> UDP-N-acetyl-D-mannosamine | cytosol | 5.1.3.14 | ABAYE0969 | -
UDP-N-acetyl-D-mannosamine oxidoreductase | H2O + 2 NAD+ + UDP-N-acetyl-D-mannosamine => 3 H+ + 2 NADH + UDP-N-acetyl-D-mannosaminouronate | cytosol | 1.1.1.336 | ABAYE3815 | -
UDP-N-acetylglucosamine 1-carboxyvinyltransferase | Phosphoenolpyruvate + UDP-N-acetyl-D-glucosamine => Phosphate + UDP-N-acetyl-3-O-(1-carboxyvinyl)-D-glucosamine | cytosol | 2.5.1.7 | ABAYE3133 | -
UDP-N-acetylenolpyruvoylglucosamine reductase | H+ + NADPH + UDP-N-acetyl-3-O-(1-carboxyvinyl)-D-glucosamine => NADP+ + UDP-N-acetylmuramate | cytosol | 1.3.1.98 | ABAYE1526 | -
UDP N acetylglucosamine 4 epimerase | UDP-N-acetyl-D-glucosamine <=> UDP N acetyl D galactosamine C17H25N3O17P2 | cytosol | 5.1.3.2, 5.1.3.7 | ABAYE3814 | -
Beta-N-acetylhexosaminidase, cytosol | N,N'-diacetylchitobiose + H2O => 2 N-Acetyl-D-glucosamine | cytosol | 3.2.1.52 | ABAYE3272 | -

Genes: ABAYE0089, ABAYE0167, ABAYE0090, ABAYE0969, ABAYE3815, ABAYE3133, ABAYE1526, ABAYE3272, ABAYE3814